One subsystem of CAG-269_sp904384245 (ParkinsonLab/Chicken_microbiome), a genome-scale metabolic model of an organism or community that the file does not name: 4 reactions and 1 gene.

reaction | equation | compartment | EC | gene rule | PMID
Plastoquinol:oxidized-plastocyanin oxidoreductase | Plastoquinol-1 + 2 Oxidized plastocyanin → 2 H+ + 2 Reduced plastocyanin + Plastoquinone-1 | cytosol | 7.1.1.6, 1.10.9.1 | k141_147_12142_10682 | -
Plastoquinol:oxidized-plastocyanin oxidoreductase | 2 Oxidized plastocyanin + Plastoquinol-9 → 2 H+ + 2 Reduced plastocyanin + Plastoquinone A | cytosol | 7.1.1.6, 1.10.9.1 | k141_147_12142_10682 | -
plastoquinol-plastocyanin reductase | 2 H+ [cytosol] + 2 Oxidized-Plastocyanins [cytosol] + (all-E)-2,3-dimethyl-5-(3,7,11,15,19,23,27,31,35-nonamethyl-2,6,10,14,18,22,26,30,34-hexatricontanonaenyl)-1,4-benzenediol [cytosol] → 4 H+ [extracellular space] + (all-E)-2,3-dimethyl-5-(3,7,11,15,19,23,27,31,35-nonamethyl-2,6,10,14,18,22,26,30,34-hexatricontanonaenyl)-2,5-cyclohexadiene-1-4-dione [cytosol] + 2 Plastocyanin-Reduced [cytosol] | several | 7.1.1.6, 1.10.9.1 | k141_147_12142_10682 | -
plastoquinol-plastocyanin reductase | 2 Oxidized-Plastocyanins + plastoquinol A → 4 H+ + Plastoquinone A + 2 Plastocyanin-Reduced | cytosol | 7.1.1.6, 1.10.9.1 | k141_147_12142_10682 | -

Subsystem: succinate to cytochrome c oxidase via plastocyanin